Result_Arabidopsis_CoreModel (ankueken/SCC): Calvin-Benson cycle, glycolysis
Organism: Arabidopsis thaliana
7 reactions and 13 genes.

reaction | equation | compartment | EC | gene rule | PMID
PGA kinase | ATP + 3-Phosphoglycerate → ADP + 3-Phospho-D-glyceroyl phosphate | chloroplast | 2.7.2.3 | PGK1 [AT3G12780] or AT1G56190 | -
PGA kinase | ADP + 3-Phospho-D-glyceroyl phosphate → ATP + 3-Phosphoglycerate | chloroplast | 2.7.2.3 | PGK1 [AT3G12780] or AT1G56190 | -
TP isomerase | Glyceraldehyde 3-phosphate → Dihydroxyacetone phosphate | chloroplast | 5.3.1.1 | 2*(TPI [AT3G55440] or TIM [AT2G21170]) | -
TP isomerase | Dihydroxyacetone phosphate → Glyceraldehyde 3-phosphate | chloroplast | 5.3.1.1 | 2*(TPI [AT3G55440] or TIM [AT2G21170]) | -
FBP aldolase | Glyceraldehyde 3-phosphate + Dihydroxyacetone phosphate → Fructose 1,6-bisphosphate | chloroplast | 4.1.2.13 | 4*(PDE345 [AT2G01140] or FBA5 [AT4G26530] or FBA8 [AT3G52930] or FBA2 [AT4G38970] or FBA4 [AT5G03690] or FBA1 [AT2G21330]) | -
FBP aldolase | Fructose 1,6-bisphosphate → Glyceraldehyde 3-phosphate + Dihydroxyacetone phosphate | chloroplast | 4.1.2.13 | 4*(PDE345 [AT2G01140] or FBA5 [AT4G26530] or FBA8 [AT3G52930] or FBA2 [AT4G38970] or FBA4 [AT5G03690] or FBA1 [AT2G21330]) | -
FBPase_h | H2O, water + Fructose 1,6-bisphosphate → Orthophosphate + Fructose 6-phosphate | chloroplast | 3.1.3.11 | 4*(HCEF1 [AT3G54050]) | -

Genes: PGK1, AT1G56190, 2*, TPI, TIM, 4*, PDE345, FBA5, FBA8, FBA2, FBA4, FBA1, HCEF1